One subsystem of Bacteroides cellulosilyticus DSM 14838 (cgj-tang/MAMBO_MCMC_run), a genome-scale metabolic model of Bacteroides cellulosilyticus DSM 14838: 10 reactions and 18 genes.
The model file names no subsystems; reactions are grouped by the subsystem or pathway that their identifiers have in BiGG, VMH, KEGG or MetaCyc, so a group may be only a fragment of its pathway.

- acetate + ATP <=> Acetyl phosphate + ADP in the cytosol. acetate kinase (EC 2.7.2.1), encoded by 0000000.0.peg.1025.
- Acetyl-CoA + phosphate <=> Acetyl phosphate + CoA in the cytosol. phosphotransacetylase (EC 2.3.1.8), encoded by 0000000.0.peg.1026.
- acetate + ATP + CoA => Acetyl-CoA + AMP + Diphosphate in the cytosol. acetyl-CoA synthetase (EC 6.2.1.1), encoded by 537012.5.peg.309.
- Acetyl-CoA + Carboxybiotin-carboxyl-carrier protein => Holocarboxylase (biotin covalent bound to Lys residue of apoC) + Malonyl-CoA in the cytosol. Acetyl-CoA:carbon-dioxide ligase (ADP-forming) (EC 6.4.1.2), encoded by (0000000.0.peg.400 and 0000000.0.peg.401) or (0000000.0.peg.400 and 0000000.0.peg.401).
- Acetyl-CoA + CO2 + Reduced ferredoxin <=> CoA + Oxidized ferredoxin + H+ + pyruvate in the cytosol. Pyruvate-flavodoxin oxidoreductase (EC 1.2.7.-) (EC 1.2.7.1), encoded by 0000000.0.peg.4777.
- (R)-lactate + NAD+ <=> H+ + NADH + pyruvate in the cytosol. D-lactate dehydrogenase (EC 1.1.1.28), encoded by 0000000.0.peg.2513.
- CoA + pyruvate => Acetyl-CoA + Formate in the cytosol. pyruvate formate lyase (EC 2.3.1.54), encoded by 0000000.0.peg.2607 or (0000000.0.peg.3543 and 0000000.0.peg.3544).
- ethanol + NAD+ <=> acetaldehyde + H+ + NADH in the cytosol. alcohol dehydrogenase (ethanol) (EC 1.1.1.1), encoded by 0000000.0.peg.331 or 0000000.0.peg.3539.
- 2 Ferricytochrome c + (R)-lactate => 2 Ferrocytochrome C + 2 H+ + pyruvate in the cytosol. D-Lactate dehydrogenase irreversible (EC 1.1.2.4, 1.1.2.5), encoded by 0000000.0.peg.2513.
- H+ + Oxaloacetate => CO2 + pyruvate in the cytosol. oxaloacetate decarboxylase (EC 1.1.1.38, 1.1.1.40, 4.1.1.3), encoded by 0000000.0.peg.1965 or (0000000.0.peg.4755 and 0000000.0.peg.4756 and 0000000.0.peg.4757 and 0000000.0.peg.4758) or 0000000.0.peg.5071.

Subsystem: Pyruvate metabolism